One subsystem of iAC560 (opencobra/m_model_collection), a genome-scale metabolic model of Leishmania major strain Friedlin: 3 reactions and 5 genes.
The model file names no subsystems; reactions are grouped by the subsystem or pathway that their identifiers have in BiGG, VMH, KEGG or MetaCyc, so a group may be only a fragment of its pathway.

reaction | equation | compartment | EC | gene rule | PMID
mannose-1-phosphate guanylyltransferase | H + D Mannose 1 phosphate + GTP -> Diphosphate + GDP D mannose | cytosol | - | LmjF23.0110 [LmjF23_DOT_0110] | -
Fructose-2,6-bisphosphate 2-phosphatase | H2O + D Fructose 2 6 bisphosphate -> Phosphate + D Fructose 6 phosphate | cytosol | 3.1.3.46 | LmjF07.0760 [LmjF07_DOT_0760] or LmjF36.0150 [LmjF36_DOT_0150] | -
6-phosphofructo-2-kinase | ATP + D Fructose 6 phosphate -> H + ADP + D Fructose 2 6 bisphosphate | cytosol | 2.7.1.105 | LmjF26.0310 [LmjF26_DOT_0310] or LmjF03.0800 [LmjF03_DOT_0800] | -

Subsystem: Fructose and mannose metabolism